One subsystem of AGORA 1.03 Methyloversatilis universalis Fam50001, a genome-scale metabolic model of Methyloversatilis universalis Fam50001: 16 reactions and 18 genes.

1. ATP phosphoribosyltransferase, EC 2.4.2.17
   ATP + 5-Phospho-alpha-D-ribose 1-diphosphate => Diphosphate + 1-(5-Phosphoribosyl)-ATP  (cytosol)
   Genes: g.216519.CDS.3304 or (unknown gene and g.216519.CDS.1473)

2. phosphoribosyl-ATP pyrophosphatase, EC 3.6.1.31
   H2O + 1-(5-Phosphoribosyl)-ATP => H+ + Diphosphate + 1-(5-Phosphoribosyl)-AMP  (cytosol)
   Genes: g.216519.CDS.3750 and g.216519.CDS.3491

3. phosphoribosyl-AMP cyclohydrolase, EC 3.5.4.19
   H2O + 1-(5-Phosphoribosyl)-AMP => 1-(5-Phosphoribosyl)-5-[(5-phosphoribosylamino)methylideneamino]imidazole-4-carboxamide  (cytosol)
   Genes: g.216519.CDS.3750 and g.216519.CDS.3491

4. 1-(5-phosphoribosyl)-5-[(5-phosphoribosylamino)methylideneamino)imidazole-4-carboxamide isomerase, EC 5.3.1.16
   1-(5-Phosphoribosyl)-5-[(5-phosphoribosylamino)methylideneamino]imidazole-4-carboxamide <=> 5-[(5-phospho-1-deoxyribulos-1-ylamino)methylideneamino]-1-(5-phosphoribosyl)imidazole-4-carboxamide  (cytosol)
   Genes: g.216519.CDS.3454

5. Imidazole-glycerol-3-phosphate synthase, EC 2.4.2.-, 4.1.3.-, 4.3.2.
   L-glutamine + 5-[(5-phospho-1-deoxyribulos-1-ylamino)methylideneamino]-1-(5-phosphoribosyl)imidazole-4-carboxamide => 5-Amino-1-(5-Phospho-D-ribosyl)imidazole-4-carboxamide + D-erythro-1-(Imidazol-4-yl)glycerol 3-phosphate + L-glutamate(1-) + H+  (cytosol)
   Genes: g.216519.CDS.3525 and g.216519.CDS.3106

6. imidazoleglycerol-phosphate dehydratase, EC 4.2.1.19
   D-erythro-1-(Imidazol-4-yl)glycerol 3-phosphate => H2O + 3-(Imidazol-4-yl)-2-oxopropyl phosphate  (cytosol)
   Genes: g.216519.CDS.3725

7. Histidinol-phosphate aminotransferase (EC 2.6.1.9)
   2-Oxoglutarate + L-Histidinol phosphate <=> L-glutamate(1-) + 3-(Imidazol-4-yl)-2-oxopropyl phosphate  (cytosol)
   Genes: g.216519.CDS.431 and g.216519.CDS.3195

8. formimidoylglutamase, EC 3.5.3.8
   N-Formimidoyl-L-glutamate + H2O + H+ => Formamide + L-glutamate(1-)  (cytosol)
   Genes: g.216519.CDS.2628

9. histidinol-phosphatase, EC 3.1.3.15
   H2O + L-Histidinol phosphate => L-Histidinol + phosphate  (cytosol)
   Genes: g.216519.CDS.3445

10. histidinol dehydrogenase, EC 1.1.1.23
   H2O + L-Histidinol + 2 NAD+ => 3 H+ + L-histidine + 2 NADH  (cytosol)
   Genes: g.216519.CDS.3586

11. Histidine Decarboxylase, EC 4.1.1.22, 4.1.1.28
   H+ + L-histidine => CO2 + histamium  (cytosol)
   Genes: g.216519.CDS.2873 or g.216519.CDS.1659

12. L-histidinol:NAD+ oxidoreductase
   L-Histidinol + NAD+ <=> H+ + L-Histidinal + NADH  (cytosol)
   Genes: g.216519.CDS.3586 or g.216519.CDS.3586

13. L-histidinal:NAD+ oxidoreductase
   H2O + L-Histidinal + NAD+ => 2 H+ + L-histidine + NADH  (cytosol)
   Genes: g.216519.CDS.3586 or g.216519.CDS.3586

14. Imidazole Acetaldeyde Dehydrogenase, EC 1.2.1.3
   H2O + imidazole-4-acetaldehyde + NAD+ => 2 H+ + imidazol-4-ylacetate + NADH  (cytosol)
   Genes: g.216519.CDS.1883

15. iad[c] amidohydrolase
   H2O + Indole-3-acetamide => indole-3-acetate + Ammonium  (cytosol)
   Genes: g.216519.CDS.2931

16. Urocanase, EC 4.2.1.49
   H2O + Urocanate => 4-Imidazolone-5-propanoate  (cytosol)
   Genes: g.216519.CDS.890

Subsystem: Histidine metabolism